AGORA2 Staphylococcus epidermidis UC7032: Pentose and glucuronate interconversions
Organism: Staphylococcus epidermidis UC7032
10 reactions and 15 genes.

1. D-Arabinonate hydro-lyase
   D-Arabinonate <-> 2-Dehydro-3-deoxy-D-xylonate + H2O  (cytosol)
   Genes: WP_002470438.1

2. L-arabinitol:NADP oxidoreductase, EC 1.1.1.21
   L-arabinitol + NADP+ <-> L-arabinose + H+ + NADPH  (cytosol)
   Genes: L086_RS10695 or L086_RS05370

3. L-arabinose isomerase, EC 5.3.1.4
   L-arabinose <-> L-Ribulose  (cytosol)
   Genes: WP_002458729.1 or L086_RS01750 or WP_038813128.1

4. 2-dehydro-3-deoxygluconokinase, EC 2.7.1.178, 2.7.1.45
   2-Dehydro-3-deoxy-D-gluconate + ATP -> 2-Dehydro-3-deoxy-D-gluconate 6-phosphate + ADP + H+  (cytosol)
   Genes: L086_RS00140

5. D ribose aldose ketose isomerase
   D-ribose <-> D-ribulose  (cytosol)
   Genes: WP_038812399.1 or L086_RS10030

6. GDP-L-galactose phosphorylase
   phosphate + GDP-L-galactose <-> D-galactopyranose 1-phosphate + GDP + H+  (cytosol)
   Genes: WP_038812373.1

7. L-Galactono-1,4-lactone:oxygen 3-oxidoreductase
   L-Galactono-1,4-lactone + O2 <-> L-ascorbate + Hydrogen peroxide + H+  (cytosol)
   Genes: WP_002496816.1

8. ATP:D-galacturonate 1-phosphotransferase
   ATP + D-Galacturonate <-> ADP + D-Galacturonate 1-phosphate  (cytosol)
   Genes: WP_002446596.1

9. L-ribulose-5-phosphate 3-epimerase, EC 5.1.3.22, 5.-.-.-
   L-Ribulose 5-phosphate <-> L-Xylulose 5-phosphate  (cytosol)
   Genes: 1327991.3.1604_38.peg

10. xylose isomerase, EC 5.3.1.5
   aldehydo-D-xylose <-> D-xylulose  (cytosol)
   Genes: L086_RS04940 or EQW00_RS09345